bin_45 (hariszaf/microbetag): Streptomycin biosynthesis
Organism: an organism or community that the file does not name
5 reactions and 1 gene.
The model file names no subsystems; reactions are grouped by the subsystem or pathway that their identifiers have in BiGG, VMH, KEGG or MetaCyc, so a group may be only a fragment of its pathway.

- ATP + D-Glucose -> D-glucose-6-phosphate + ADP + H+ in the cytosol. ATP:D-glucose 6-phosphotransferase (EC 2.7.1.1, 2.7.1.2), encoded by bin_45.peg.741.
- Glucose-1-phosphate + TTP -> PPi + dTDPglucose in the cytosol. dTTP:alpha-D-glucose-1-phosphate thymidylyltransferase (EC 2.7.7.24), no gene assigned.
- dTDPglucose -> H2O + dTDP-4-oxo-6-deoxy-D-glucose in the cytosol. dTDPglucose 4,6-hydro-lyase (EC 4.2.1.46), no gene assigned.
- dTDP-4-oxo-6-deoxy-D-glucose -> dTDP-4-oxo-L-rhamnose in the cytosol. dTDP-4-dehydro-6-deoxy-D-glucose 3,5-epimerase (EC 5.1.3.13), no gene assigned.
- NADPH + H+ + dTDP-4-oxo-L-rhamnose -> NADP + dTDP-rhamnose in the cytosol. dTDP-6-deoxy-L-mannose:NADP+ 4-oxidoreductase (EC 1.1.1.133), no gene assigned.